Cysteine and methionine metabolism - Acinetobacter sp. C32I
KEGG pathway accx00270
Organism: Acinetobacter sp. C32I
Projected from a reference pathway through KEGG orthologs, so not all of it need apply to this organism.
Only part of this genome's gene assignments is listed here.
Class: Metabolism > Amino acid metabolism

Cysteine and methionine are sulfur-containing amino acids. Cysteine is synthesized from serine through different pathways in different organism groups. In bacteria and plants, cysteine is converted from serine (via acetylserine) by transfer of hydrogen sulfide. In animals, methionine-derived homocysteine is used as sulfur source and its condensation product with serine (cystathionine) is converted to cysteine. Cysteine is metabolized to pyruvate in multiple routes. Methionine is an essential amino acid, which animals cannot synthesize. In bacteria and plants, methionine is synthesized from aspartate. S-Adenosylmethionine (SAM), synthesized from methionine and ATP, is a methyl group donor in many important transfer reactions including DNA methylation for regulation of gene expression. SAM may also be used to regenerate methionine in the methionine salvage pathway.

Reactions
- L-Methionine => S-Adenosyl-L-methionine. Orthophosphate + Diphosphate + S-Adenosyl-L-methionine <=> ATP + L-Methionine + H2O (R00177, EC 2.5.1.6). Catalysed by S-adenosylmethionine synthetase: metK (NDN13_02910).
- L-Aspartate => 4-Phospho-L-aspartate. ATP + L-Aspartate <=> ADP + 4-Phospho-L-aspartate (R00480, EC 2.7.2.4). Catalysed by aspartate kinase: NDN13_07715.
- (S)-2-Aminobutanoate => gamma-L-Glutamyl-L-2-aminobutyrate. ATP + L-Glutamate + (S)-2-Aminobutanoate <=> ADP + Orthophosphate + gamma-L-Glutamyl-L-2-aminobutyrate (R10993, EC 6.3.2.2). Catalysed by glutamate---cysteine ligase: gshA (NDN13_13870).
